AGORA2 Actinomyces turicensis ACS 279 V Col4: CoA synthesis
Organism: Actinomyces turicensis ACS 279 V Col4
11 reactions and 11 genes.

1. 2 dehydropantoate formaldehyde lyase 3 methyl 2 oxobutanoate forming
   2-Dehydropantoate <-> 3-methyl-2-oxobutanoate + formaldehyde  (cytosol)
   Genes: g.28017.CDS.1189

2. acyl-carrier protein synthase, EC 2.7.8.7
   apoprotein + CoA -> acyl carrier protein + H+ + adenosine 3,5-bismonophosphate(4-)  (cytosol)
   Genes: g.28017.CDS.548

3. 2-dehydropantoate 2-reductase, EC 1.1.1.169
   2-Dehydropantoate + H+ + NADPH -> NADP+ + (R)-Pantoate  (cytosol)
   Genes: 883077.3.1012.peg

4. pantothenate synthase, EC 6.3.2.1
   beta-alanine + ATP + (R)-Pantoate -> AMP + H+ + (R)-Pantothenate + Diphosphate  (cytosol)
   Genes: 883077.3.628.peg

5. Pantothenate Kinase, EC 2.7.1.33
   ATP + (R)-Pantothenate -> D-4-Phosphopantothenate + ADP + H+  (cytosol)
   Genes: 883077.3.1272_7.peg or 883077.3.458_7.peg

6. Phosphopantothenate-Cysteine Ligase, EC 6.3.2.-, 6.3.2.5
   D-4-Phosphopantothenate + ATP + L-cysteine -> N-((R)-4-Phosphopantothenoyl)-L-cysteine + AMP + H+ + Diphosphate  (cytosol)
   Genes: 883077.3.peg.805

7. Phosphopantothenoylcysteine Decarboxylase, EC 4.1.1.36
   N-((R)-4-Phosphopantothenoyl)-L-cysteine + H+ -> CO2 + Pantetheine 4-phosphate  (cytosol)
   Genes: 883077.3.805.peg

8. Phosphopantetheine Adenylyltransferase (Ec 2.7.7.3)
   ATP + H+ + Pantetheine 4-phosphate -> Dephospho-CoA + Diphosphate  (cytosol)
   Genes: 883077.3.1390_16.peg or 883077.3.1465_15.peg

9. Dephospho Coenzyme A Kinase, EC 2.7.1.24
   ATP + Dephospho-CoA -> ADP + CoA + H+  (cytosol)
   Genes: 883077.3.872_12.peg

10. ATP:Pantothenate 4-Phosphotransferase, EC 2.7.1.33
   ATP + pantetheine <-> ADP + H+ + Pantetheine 4-phosphate  (cytosol)
   Genes: 883077.3.1272_7.peg or 883077.3.458_7.peg

11. (R)-4-Phosphopantothenate:L-Cysteine Ligase Ec:6.3.2.5
   D-4-Phosphopantothenate + CTP + L-cysteine -> N-((R)-4-Phosphopantothenoyl)-L-cysteine + CMP + H+ + Diphosphate  (cytosol)
   Genes: 883077.3.805.peg